One subsystem of AGORA2 Bacillus cereus VDM062, a genome-scale metabolic model of Bacillus cereus VDM062, version 2.01: 184 reactions and 258 genes (part 2 of 2).

92. Glycyl-L-glutamate transport via ABC system
   ATP [cytosol] + Glycyl-L-glutamate [extracellular space] + H2O [cytosol] => ADP [cytosol] + Glycyl-L-glutamate [cytosol] + H+ [cytosol] + phosphate [cytosol]
   Genes: (IKS_RS00640 or IKS_RS23780 or IKS_RS00440 or IKS_RS22515) or (IKS_RS00650 or IKS_RS00450 or IKS_RS16840 or IKS_RS22525 or IKS_RS24275 or IKS_RS23790 or IKS_RS17605) or (IKS_RS23785 or IKS_RS00645 or IKS_RS22520 or IKS_RS00445 or IKS_RS25100) or (IKS_RS22505 or IKS_RS24090 or IKS_RS11410 or IKS_RS00635 or IKS_RS00465 or IKS_RS11415 or IKS_RS25120 or IKS_RS19515 or IKS_RS14435 or IKS_RS14620 or IKS_RS00605 or IKS_RS00610 or IKS_RS18605 or IKS_RS22535 or IKS_RS00460 or IKS_RS23800 or IKS_RS11405)
   MetaNetX MNXR66729

93. Transport of Glycylleucine by the Apical Pept1 Amino Acid Transporters
   Glycylleucine [extracellular space] + H+ [extracellular space] => Glycylleucine [cytosol] + H+ [cytosol]
   Genes: (IKS_RS00640 or IKS_RS00440 or IKS_RS23780 or IKS_RS22515) or (IKS_RS16840 or IKS_RS00450 or IKS_RS00650 or IKS_RS23790 or IKS_RS24275 or IKS_RS22525 or IKS_RS17605) or (IKS_RS00645 or IKS_RS23785 or IKS_RS25100 or IKS_RS00445 or IKS_RS22520) or (IKS_RS00460 or IKS_RS23800 or IKS_RS11405 or IKS_RS22535 or IKS_RS00605 or IKS_RS00610 or IKS_RS18605 or IKS_RS14435 or IKS_RS19515 or IKS_RS14620 or IKS_RS00465 or IKS_RS25120 or IKS_RS11415 or IKS_RS00635 or IKS_RS24090 or IKS_RS11410 or IKS_RS22505)
   MetaNetX MNXR100350

94. Glycyl-L-methionine transport via ABC system
   ATP [cytosol] + Glycyl-L-methionine [extracellular space] + H2O [cytosol] => ADP [cytosol] + Glycyl-L-methionine [cytosol] + H+ [cytosol] + phosphate [cytosol]
   Genes: (IKS_RS00640 or IKS_RS00440 or IKS_RS23780 or IKS_RS22515) or (IKS_RS22525 or IKS_RS24275 or IKS_RS23790 or IKS_RS17605 or IKS_RS16840 or IKS_RS00450 or IKS_RS00650) or (IKS_RS25100 or IKS_RS22520 or IKS_RS00445 or IKS_RS00645 or IKS_RS23785) or (IKS_RS24090 or IKS_RS11410 or IKS_RS22505 or IKS_RS00465 or IKS_RS25120 or IKS_RS11415 or IKS_RS00635 or IKS_RS00605 or IKS_RS18605 or IKS_RS00610 or IKS_RS14435 or IKS_RS19515 or IKS_RS14620 or IKS_RS00460 or IKS_RS11405 or IKS_RS23800 or IKS_RS22535)
   MetaNetX MNXR66730

95. Glycyl-L-phenylalanine transport via ABC system
   ATP [cytosol] + Glycylphenylalanine [extracellular space] + H2O [cytosol] => ADP [cytosol] + Glycylphenylalanine [cytosol] + H+ [cytosol] + phosphate [cytosol]
   Genes: (IKS_RS22515 or IKS_RS23780 or IKS_RS00440 or IKS_RS00640) or (IKS_RS00450 or IKS_RS16840 or IKS_RS00650 or IKS_RS17605 or IKS_RS22525 or IKS_RS24275 or IKS_RS23790) or (IKS_RS22520 or IKS_RS00445 or IKS_RS25100 or IKS_RS23785 or IKS_RS00645) or (IKS_RS25120 or IKS_RS11415 or IKS_RS00465 or IKS_RS00635 or IKS_RS24090 or IKS_RS11410 or IKS_RS22505 or IKS_RS23800 or IKS_RS11405 or IKS_RS00460 or IKS_RS22535 or IKS_RS00610 or IKS_RS18605 or IKS_RS00605 or IKS_RS14620 or IKS_RS14435 or IKS_RS19515)
   MetaNetX MNXR29610

96. Glycyl-L-proline transport via ABC system
   ATP [cytosol] + Glycylproline [extracellular space] + H2O [cytosol] => ADP [cytosol] + Glycylproline [cytosol] + H+ [cytosol] + phosphate [cytosol]
   Genes: (IKS_RS00640 or IKS_RS23780 or IKS_RS00440 or IKS_RS22515) or (IKS_RS17605 or IKS_RS24275 or IKS_RS23790 or IKS_RS22525 or IKS_RS00450 or IKS_RS16840 or IKS_RS00650) or (IKS_RS25100 or IKS_RS00445 or IKS_RS22520 or IKS_RS00645 or IKS_RS23785) or (IKS_RS23800 or IKS_RS11405 or IKS_RS00460 or IKS_RS22535 or IKS_RS00610 or IKS_RS18605 or IKS_RS00605 or IKS_RS14620 or IKS_RS19515 or IKS_RS14435 or IKS_RS11415 or IKS_RS25120 or IKS_RS00465 or IKS_RS00635 or IKS_RS24090 or IKS_RS11410 or IKS_RS22505)
   MetaNetX MNXR27780

97. Glycyl-L-tyrosine transport via ABC system
   ATP [cytosol] + Glycyl-L-tyrosine [extracellular space] + H2O [cytosol] => ADP [cytosol] + Glycyl-L-tyrosine [cytosol] + H+ [cytosol] + phosphate [cytosol]
   Genes: (IKS_RS22515 or IKS_RS00440 or IKS_RS23780 or IKS_RS00640) or (IKS_RS17605 or IKS_RS22525 or IKS_RS24275 or IKS_RS23790 or IKS_RS00650 or IKS_RS16840 or IKS_RS00450) or (IKS_RS25100 or IKS_RS00445 or IKS_RS22520 or IKS_RS00645 or IKS_RS23785) or (IKS_RS22505 or IKS_RS24090 or IKS_RS11410 or IKS_RS00635 or IKS_RS11415 or IKS_RS25120 or IKS_RS00465 or IKS_RS14620 or IKS_RS14435 or IKS_RS19515 or IKS_RS18605 or IKS_RS00610 or IKS_RS00605 or IKS_RS22535 or IKS_RS23800 or IKS_RS11405 or IKS_RS00460)
   MetaNetX MNXR29611

98. Glycine Reversible Transport via Proton Symport
   Glycine [extracellular space] + H+ [extracellular space] <=> Glycine [cytosol] + H+ [cytosol]
   Genes: 1053250.3.5099_7.peg
   MetaNetX MNXR100368

99. H2O Transport via Diffusion
   H2O [extracellular space] <=> H2O [cytosol]
   MetaNetX MNXR98641

100. h2s transport (diffusion)
   Hydrogen sulfide [extracellular space] <=> Hydrogen sulfide [cytosol]
   MetaNetX MNXR31666

101. Heme transport via ABC system, EC 3.6.3.41
   ATP [cytosol] + H2O [cytosol] + Protoheme [extracellular space] => ADP [cytosol] + H+ [cytosol] + Protoheme [cytosol] + phosphate [cytosol]
   MetaNetX MNXR76153

102. Mercury (Hg+2) ABC transporter
   ATP [cytosol] + H2O [cytosol] + Hg2+ [cytosol] => ADP [cytosol] + H+ [cytosol] + Hg2+ [extracellular space] + phosphate [cytosol]
   Genes: IKS_RS10745 or IKS_RS26135 or IKS_RS16820
   MetaNetX MNXR2956

103. L-histidine reversible transport via proton symport
   H+ [extracellular space] + L-histidine [extracellular space] <=> H+ [cytosol] + L-histidine [cytosol]
   MetaNetX MNXR2972

104. Hypoxanthine Transport
   Hypoxanthine [extracellular space] <=> Hypoxanthine [cytosol]
   Genes: IKS_RS24925 or IKS_RS24500
   MetaNetX MNXR100749

105. L-isoleucine transport via ABC system
   ATP [cytosol] + H2O [cytosol] + L-isoleucine [extracellular space] => ADP [cytosol] + H+ [cytosol] + L-isoleucine [cytosol] + phosphate [cytosol]
   Genes: 1053250.3.3884_26.peg or 1053250.3.3885_23.peg or 1053250.3.3886_24.peg or 1053250.3.3887_25.peg or 1053250.3.3888_22.peg
   MetaNetX MNXR3094

106. L-isoleucine reversible transport via proton symport
   H+ [extracellular space] + L-isoleucine [extracellular space] <=> H+ [cytosol] + L-isoleucine [cytosol]
   Genes: IKS_RS21270 or IKS_RS19270 or IKS_RS24270 or IKS_RS24945 or IKS_RS06340 or IKS_RS18500
   MetaNetX MNXR3095

107. Transport of L-Isoleucine  via Sodium Symport
   L-isoleucine [extracellular space] + Sodium [extracellular space] => L-isoleucine [cytosol] + Sodium [cytosol]
   Genes: 1053250.3.1251_27.peg or 1053250.3.3767_27.peg or 1053250.3.3925_27.peg or 1053250.3.4358_27.peg or 1053250.3.4993_27.peg or 1053250.3.5102_27.peg
   MetaNetX MNXR100823

108. Isoniazid permease
   Isoniazid [extracellular space] <=> Isoniazid [cytosol]

109. L-leucine transport via ABC system
   ATP [cytosol] + H2O [cytosol] + L-leucine [extracellular space] => ADP [cytosol] + H+ [cytosol] + L-leucine [cytosol] + phosphate [cytosol]
   Genes: 1053250.3.3884_26.peg or 1053250.3.3885_23.peg or 1053250.3.3886_24.peg or 1053250.3.3887_25.peg or 1053250.3.3888_22.peg
   MetaNetX MNXR3222

110. L-leucine reversible transport via proton symport
   H+ [extracellular space] + L-leucine [extracellular space] <=> H+ [cytosol] + L-leucine [cytosol]
   Genes: IKS_RS24945 or IKS_RS06340 or IKS_RS18500 or IKS_RS21270 or IKS_RS19270 or IKS_RS24270
   MetaNetX MNXR3223

111. Transport of L-Leucine via Sodium Symport
   L-leucine [extracellular space] + Sodium [extracellular space] => L-leucine [cytosol] + Sodium [cytosol]
   Genes: 1053250.3.1251_27.peg or 1053250.3.3767_27.peg or 1053250.3.3925_27.peg or 1053250.3.4358_27.peg or 1053250.3.4993_27.peg or 1053250.3.5102_27.peg
   MetaNetX MNXR101056

112. L-lysine transport out via proton antiport (cytoplasm to extracellular)
   H+ [extracellular space] + L-lysine [cytosol] => H+ [cytosol] + L-lysine [extracellular space]
   Genes: IKS_RS20490 or IKS_RS16555 or IKS_RS18800 or IKS_RS27515

113. L-Lactate Reversible Transport via Proton Symport
   H+ [extracellular space] + L-lactate [extracellular space] <=> H+ [cytosol] + L-lactate [cytosol]
   Genes: IKS_RS03065 or IKS_RS22225 or IKS_RS25345 or WP_002191185.1 or WP_002188268.1
   MetaNetX MNXR101277

114. maltohexaose transport via ABC system
   ATP [cytosol] + H2O [cytosol] + Maltohexaose [extracellular space] => ADP [cytosol] + H+ [cytosol] + Maltohexaose [cytosol] + phosphate [cytosol]
   Genes: IKS_RS09045 or IKS_RS09050 or (IKS_RS09025 or IKS_RS27555) or IKS_RS09040
   MetaNetX MNXR55687

115. Maltotriose transport via ABC system, EC 3.6.3
   ATP [cytosol] + H2O [cytosol] + maltotriose [extracellular space] => ADP [cytosol] + H+ [cytosol] + maltotriose [cytosol] + phosphate [cytosol]
   Genes: IKS_RS09050 and IKS_RS09045 and IKS_RS09040 and (IKS_RS09025 or IKS_RS27555)
   MetaNetX MNXR55689

116. maltose transport via ABC system, EC 3.6.3.19
   ATP [cytosol] + H2O [cytosol] + Maltose [extracellular space] => ADP [cytosol] + H+ [cytosol] + Maltose [cytosol] + phosphate [cytosol]
   Genes: (IKS_RS09025 or IKS_RS27555) or IKS_RS13810 or (IKS_RS09040 and IKS_RS09050 and IKS_RS09045)
   MetaNetX MNXR3403

117. maltose transport via PEP:Pyr PTS
   Maltose [extracellular space] + Phosphoenolpyruvate [cytosol] => Maltose 6-phosphate [cytosol] + Pyruvate [cytosol]
   Genes: IKS_RS26320 and IKS_RS08865 and IKS_RS26320 and unknown gene
   MetaNetX MNXR3404

118. D-mannose transport via PEP:Pyr PTS
   D-Mannose [extracellular space] + Phosphoenolpyruvate [cytosol] => D-Mannose 6-phosphate [cytosol] + Pyruvate [cytosol]
   Genes: unknown gene and IKS_RS08865 and unknown genes
   MetaNetX MNXR3429

119. Methanol Diffusion
   methanol [extracellular space] <=> methanol [cytosol]
   MetaNetX MNXR101464

120. L-methionyl-L-alanine transport via ABC system
   ATP [cytosol] + H2O [cytosol] + L-methionyl-L-alanine [extracellular space] => ADP [cytosol] + H+ [cytosol] + L-methionyl-L-alanine [cytosol] + phosphate [cytosol]
   Genes: (IKS_RS22515 or IKS_RS23780 or IKS_RS00440 or IKS_RS00640) or (IKS_RS17605 or IKS_RS22525 or IKS_RS24275 or IKS_RS23790 or IKS_RS00650 or IKS_RS16840 or IKS_RS00450) or (IKS_RS23785 or IKS_RS00645 or IKS_RS22520 or IKS_RS00445 or IKS_RS25100) or (IKS_RS22505 or IKS_RS24090 or IKS_RS11410 or IKS_RS00635 or IKS_RS00465 or IKS_RS25120 or IKS_RS11415 or IKS_RS19515 or IKS_RS14435 or IKS_RS14620 or IKS_RS00605 or IKS_RS18605 or IKS_RS00610 or IKS_RS22535 or IKS_RS00460 or IKS_RS23800 or IKS_RS11405)
   MetaNetX MNXR79907

121. D-methionine transport via ABC system
   ATP [cytosol] + H2O [cytosol] + D-Methionine [extracellular space] => ADP [cytosol] + H+ [cytosol] + D-Methionine [cytosol] + phosphate [cytosol]
   Genes: (IKS_RS26605 or IKS_RS04145 or WP_002015935.1 or WP_002029488.1 or WP_002034573.1 or IKS_RS00700 or IKS_RS04140) and (IKS_RS26610 or IKS_RS00710 or IKS_RS04135) and unknown gene
   MetaNetX MNXR3489

122. L-methionine S-oxide transport via ABC system
   ATP [cytosol] + H2O [cytosol] + L-Methionine Sulfoxide [extracellular space] => ADP [cytosol] + H+ [cytosol] + L-Methionine Sulfoxide [cytosol] + phosphate [cytosol]
   Genes: unknown gene and (WP_002015935.1 or WP_002029488.1 or WP_002034573.1 or IKS_RS00700 or IKS_RS26605 or IKS_RS04145 or IKS_RS04140) and (IKS_RS04135 or IKS_RS26610 or IKS_RS00710)
   MetaNetX MNXR3496

123. L-methionine R-oxide transport via ABC system
   ATP [cytosol] + H2O [cytosol] + L-methionine-R-sulfoxide [extracellular space] => ADP [cytosol] + H+ [cytosol] + L-methionine-R-sulfoxide [cytosol] + phosphate [cytosol]
   Genes: unknown gene and (IKS_RS04135 or IKS_RS00710 or IKS_RS26610) and (IKS_RS26605 or IKS_RS04145 or IKS_RS00700 or WP_002029488.1 or WP_002034573.1 or WP_002015935.1 or IKS_RS04140)
   MetaNetX MNXR27805

124. L-methionine transport via ABC system
   ATP [cytosol] + H2O [cytosol] + L-methionine [extracellular space] => ADP [cytosol] + H+ [cytosol] + L-methionine [cytosol] + phosphate [cytosol]
   Genes: 1053250.3.128_25.peg or 1053250.3.129_23.peg or 1053250.3.130_24.peg or 1053250.3.3109_26.peg or 1053250.3.3110_27.peg or 1053250.3.3111_28.peg or 1053250.3.5435_25.peg or 1053250.3.5436_24.peg or 1053250.3.5437_23.peg or 1053250.3.811_23.peg or 1053250.3.812_24.peg or 1053250.3.813_25.peg or 1053250.3.814_25.peg
   MetaNetX MNXR3503

125. L-methionine reversible transport via proton symport
   H+ [extracellular space] + L-methionine [extracellular space] <=> H+ [cytosol] + L-methionine [cytosol]
   Genes: 1053250.3.4366.peg

126. Menaquinone Secretion/ Uptake (Menaquinone 8)
   Menaquinone 8 [cytosol] <=> Menaquinone 8 [extracellular space]

127. mannitol transport via PEP:Pyr PTS
   D-Mannitol [extracellular space] + Phosphoenolpyruvate [cytosol] => D-Mannitol 1-phosphate [cytosol] + Pyruvate [cytosol]
   Genes: unknown genes and IKS_RS08865 and unknown genes
   MetaNetX MNXR38088

128. manganese transport in via proton symport
   H+ [extracellular space] + Mn2+ [extracellular space] => H+ [cytosol] + Mn2+ [cytosol]
   Genes: IKS_RS19465
   MetaNetX MNXR69476

129. molybdate transport via ABC system, EC 3.6.3.29
   ATP [cytosol] + H2O [cytosol] + Molybdate [extracellular space] => ADP [cytosol] + H+ [cytosol] + Molybdate [cytosol] + phosphate [cytosol]
   Genes: IKS_RS00570
   MetaNetX MNXR3623

130. Menaquinone 7 secretion
   Menaquinone 7 [cytosol] => Menaquinone 7 [extracellular space]

131. Uptake of Nicotinic Acid
   Nicotinate [extracellular space] => Nicotinate [cytosol]
   Genes: 1053250.3.359.peg
   MetaNetX MNXR3743

132. Sodium Proton Antiporter (H:Na Is 1:1)
   H+ [extracellular space] + Sodium [cytosol] <=> H+ [cytosol] + Sodium [extracellular space]
   Genes: (IKS_RS06385 or IKS_RS05365) or (IKS_RS24205 or IKS_RS03860) or IKS_RS24900 or ((WP_002192576.1 or WP_002010164.1 or IKS_RS26475 or WP_002126686.1) and IKS_RS24900)
   MetaNetX MNXR101803

133. Transport of Ammonium ion, EC 3.2.1.18
   Ammonium [extracellular space] <=> Ammonium [cytosol]
   MetaNetX MNXR82602

134. NMN permease
   NMN [extracellular space] => NMN [cytosol]
   Genes: 1053250.3.106_8.peg
   MetaNetX MNXR3830

135. nitrate transport in via proton symport
   H+ [extracellular space] + Nitrate [extracellular space] => H+ [cytosol] + Nitrate [cytosol]
   Genes: IKS_RS18090
   MetaNetX MNXR3846

136. nitrate transport in via nitrite antiport
   Nitrite [cytosol] + Nitrate [extracellular space] => Nitrite [extracellular space] + Nitrate [cytosol]
   Genes: 1053250.3.3684_9.peg

137. O2 transport in via diffusion
   O2 [extracellular space] => O2 [cytosol]

138. Orotate Transporter
   H+ [extracellular space] + Orotate [extracellular space] => H+ [cytosol] + Orotate [cytosol]

139. Oxalate secretion by diffusion
   oxalate(2-) [cytosol] => oxalate(2-) [extracellular space]

140. Lead (Pb+2) ABC transporter
   ATP [cytosol] + H2O [cytosol] + Lead [cytosol] => ADP [cytosol] + H+ [cytosol] + Lead [extracellular space] + phosphate [cytosol]
   Genes: IKS_RS16820 or IKS_RS26135 or IKS_RS10745
   MetaNetX MNXR94339

141. pimelate transport via diffusion, reversible
   Pimelate [extracellular space] <=> Pimelate [cytosol]

142. phosphate transport via ABC system, EC 3.6.3.27
   ATP [cytosol] + H2O [cytosol] + phosphate [extracellular space] => ADP [cytosol] + H+ [cytosol] + 2 phosphate [cytosol]
   Genes: IKS_RS07620 and (IKS_RS07605 or IKS_RS24820) and (IKS_RS24815 or IKS_RS07610) and (IKS_RS24810 or IKS_RS07615)
   MetaNetX MNXR4293

143. PIt6b irreversible
   H+ [extracellular space] + phosphate [extracellular space] => H+ [cytosol] + phosphate [cytosol]
   Genes: IKS_RS21215

144. PIt7ir
   3 Sodium [extracellular space] + phosphate [extracellular space] => 3 Sodium [cytosol] + phosphate [cytosol]
   Genes: IKS_RS24360

145. Pantothenate sodium symporter
   Sodium [extracellular space] + (R)-Pantothenate [extracellular space] => Sodium [cytosol] + (R)-Pantothenate [cytosol]
   Genes: 1053250.3.2304_1.peg or 1053250.3.4567_1.peg
   MetaNetX MNXR103054

146. Diphosphate export via proton symport
   H+ [cytosol] + Diphosphate [cytosol] => H+ [extracellular space] + Diphosphate [extracellular space]
   Genes: IKS_RS21215
   MetaNetX MNXR29077

147. Transport of Proline via Pat4
   L-proline [extracellular space] <=> L-proline [cytosol]
   Genes: IKS_RS13720
   MetaNetX MNXR4457

148. L proline transport in via proton symport
   H+ [extracellular space] + L-proline [extracellular space] => H+ [cytosol] + L-proline [cytosol]
   Genes: IKS_RS13720

149. Na+/Proline-L Symporter
   Sodium [extracellular space] + L-proline [extracellular space] => Sodium [cytosol] + L-proline [cytosol]
   Genes: IKS_RS22275
   MetaNetX MNXR103197

150. Putrescine-ABC transport, EC 3.6.3.31
   ATP [cytosol] + H2O [cytosol] + Putrescine [extracellular space] => ADP [cytosol] + H+ [cytosol] + phosphate [cytosol] + Putrescine [cytosol]
   Genes: unknown gene and IKS_RS22055 and unknown gene and IKS_RS22050 and IKS_RS22040 and unknown gene and IKS_RS22045
   MetaNetX MNXR29076

151. riboflavin transport in via proton symport reversible
   H+ [extracellular space] + Riboflavin [extracellular space] <=> H+ [cytosol] + Riboflavin [cytosol]
   Genes: IKS_RS21080
   MetaNetX MNXR4624

152. Riboflavin Transport (ATP Dependent)
   ATP [cytosol] + H2O [cytosol] + Riboflavin [extracellular space] => ADP [cytosol] + H+ [cytosol] + phosphate [cytosol] + Riboflavin [cytosol]
   Genes: 1053250.3.4315.peg
   MetaNetX MNXR104031

153. salicin transport via PEP:Pyr PTS
   Phosphoenolpyruvate [cytosol] + Salicin [extracellular space] => Pyruvate [cytosol] + Salicin 6-phosphate [cytosol]
   Genes: IKS_RS10535 and IKS_RS10535 and IKS_RS08865 and IKS_RS10535 and unknown gene
   MetaNetX MNXR55898

154. D sorbitol transport via PEPPyr PTS
   Phosphoenolpyruvate [cytosol] + D-glucitol [extracellular space] => Pyruvate [cytosol] + D-Sorbitol 6-phosphate [cytosol]
   Genes: IKS_RS08865 and unknown genes
   MetaNetX MNXR4785

155. sulfate transport in via proton symport
   H+ [extracellular space] + sulfate [extracellular space] <=> H+ [cytosol] + sulfate [cytosol]
   Genes: IKS_RS25130 or IKS_RS23940 or IKS_RS28625
   MetaNetX MNXR4870

156. spermidine transport via ABC system, EC 3.6.3.31
   ATP [cytosol] + H2O [cytosol] + Spermidine [extracellular space] => ADP [cytosol] + H+ [cytosol] + phosphate [cytosol] + Spermidine [cytosol]
   Genes: unknown genes and IKS_RS22055 and IKS_RS22050 and IKS_RS22040 and unknown gene and IKS_RS22045
   MetaNetX MNXR29075

157. succinate transport via proton symport
   H+ [extracellular space] + Succinate [extracellular space] <=> H+ [cytosol] + Succinate [cytosol]
   MetaNetX MNXR4949

158. sucrose transport via PEP:Pyr PTS, EC 2.7.1.69
   Phosphoenolpyruvate [cytosol] + Sucrose [extracellular space] => Pyruvate [cytosol] + Sucrose 6-phosphate [cytosol]
   Genes: unknown genes and IKS_RS08865
   MetaNetX MNXR4963

159. sulfate transport via ABC system, EC 3.6.3.25
   ATP [cytosol] + H2O [cytosol] + sulfate [extracellular space] => ADP [cytosol] + H+ [cytosol] + phosphate [cytosol] + sulfate [cytosol]
   Genes: IKS_RS22965 and IKS_RS22960 and IKS_RS22950 and IKS_RS22955
   MetaNetX MNXR4968

160. thiamine transport via ABC system
   ATP [cytosol] + H2O [cytosol] + Thiamin [extracellular space] => ADP [cytosol] + H+ [cytosol] + phosphate [cytosol] + Thiamin [cytosol]
   Genes: 1053250.3.1003_24.peg or 1053250.3.1004_25.peg or 1053250.3.5061_23.peg or 1053250.3.5062_24.peg or 1053250.3.5063_25.peg or 1053250.3.5362_25.peg or 1053250.3.5363_23.peg or 1053250.3.5364_24.peg
   MetaNetX MNXR5051

161. L-threonine reversible transport via proton symport
   H+ [extracellular space] + L-threonine [extracellular space] <=> H+ [cytosol] + L-threonine [cytosol]
   MetaNetX MNXR5067

162. trehalose transport via PEP:Pyr PTS, EC 2.7.1.69
   Phosphoenolpyruvate [cytosol] + Trehalose [extracellular space] => Pyruvate [cytosol] + alpha,alpha-Trehalose 6-phosphate [cytosol]
   Genes: IKS_RS08865 and IKS_RS25245 and unknown gene and IKS_RS25245
   MetaNetX MNXR5126

163. thiosulfate transport via ABC system, EC 3.6.3.25
   ATP [cytosol] + H2O [cytosol] + thiosulfate(2-) [extracellular space] => ADP [cytosol] + H+ [cytosol] + phosphate [cytosol] + thiosulfate(2-) [cytosol]
   Genes: IKS_RS22965 or IKS_RS22950
   MetaNetX MNXR5156

164. uracil transport in via proton symport
   H+ [extracellular space] + uracil [extracellular space] => H+ [cytosol] + uracil [cytosol]
   Genes: IKS_RS09650

165. L-valine transport via ABC system
   ATP [cytosol] + H2O [cytosol] + L-valine [extracellular space] => ADP [cytosol] + H+ [cytosol] + phosphate [cytosol] + L-valine [cytosol]
   Genes: 1053250.3.3884_26.peg or 1053250.3.3885_23.peg or 1053250.3.3886_24.peg or 1053250.3.3887_25.peg or 1053250.3.3888_22.peg
   MetaNetX MNXR5322

166. L-valine reversible transport via proton symport
   H+ [extracellular space] + L-valine [extracellular space] <=> H+ [cytosol] + L-valine [cytosol]
   Genes: IKS_RS18500 or IKS_RS06340 or IKS_RS24945 or IKS_RS19270 or IKS_RS24270 or IKS_RS21270
   MetaNetX MNXR5323

167. L-Valine Transport in via Sodium Symport
   Sodium [extracellular space] + L-valine [extracellular space] => Sodium [cytosol] + L-valine [cytosol]
   Genes: 1053250.3.1251_27.peg or 1053250.3.3767_27.peg or 1053250.3.3925_27.peg or 1053250.3.4358_27.peg or 1053250.3.4993_27.peg or 1053250.3.5102_27.peg
   MetaNetX MNXR105189

168. xanthine transport in via proton symport
   H+ [extracellular space] + Xanthine [extracellular space] => H+ [cytosol] + Xanthine [cytosol]
   Genes: 1053250.3.382.peg or 1053250.3.4224.peg or 1053250.3.697.peg

169. Major Facilitator (Mfs) Tcdb:2.A.18.6.3
   L-glutamate [extracellular space] + Sodium [extracellular space] => L-glutamate [cytosol] + Sodium [cytosol]
   Genes: IKS_RS21520 or IKS_RS03115

170. Major Facilitator(MFS) TCDB:2.A.1.14.6
   Chloride [extracellular space] <=> Chloride [cytosol]
   Genes: WP_002191328.1 or IKS_RS02030
   MetaNetX MNXR1218

171. Major Facilitator (Mfs) Tcdb:2.A.18.8.1
   H+ [extracellular space] + L-serine [extracellular space] => H+ [cytosol] + L-serine [cytosol]
   Genes: IKS_RS24930 or (IKS_RS12075 or IKS_RS27685)

172. Major Facilitator (Mfs) Tcdb:2.A.1.44.1
   L-serine [extracellular space] <=> L-serine [cytosol]
   Genes: 1053250.3.2429_12.peg or 1053250.3.5669_11.peg
   MetaNetX MNXR104354

173. 7-Aminoclonazepam transport, reversible, hypothetical reaction
   7-Aminoclonazepam [extracellular space] <=> 7-Aminoclonazepam [cytosol]

174. 7-Amino Nitrozepam transport, reversible, hypothetical reaction
   7-Amino Nitrozepam [extracellular space] <=> 7-Amino Nitrozepam [cytosol]

175. Chloramphenicol transport, reversible, hypothetical reaction
   Chloramphenicol [extracellular space] <=> Chloramphenicol [cytosol]

176. Clonazepam transport, reversible, hypothetical reaction
   Clonazepam [extracellular space] <=> Clonazepam [cytosol]

177. Nitrosochloramphenicol transport, reversible, hypothetical reaction
   Nitrosochloramphenicol [extracellular space] <=> Nitrosochloramphenicol [cytosol]

178. Nitrazepam transport, reversible, hypothetical reaction
   Nitrazepam, Benzalin, Neozepam [extracellular space] <=> Nitrazepam, Benzalin, Neozepam [cytosol]

179. Copper transport via ABC system, EC 3.6.3.4
   ATP [cytosol] + Cu2+ [extracellular space] + H2O [cytosol] => ADP [cytosol] + Cu2+ [cytosol] + H+ [cytosol] + phosphate [cytosol]
   Genes: IKS_RS26135 or IKS_RS10745 or IKS_RS16820
   MetaNetX MNXR19990

180. Copper export via ATPase, EC 3.6.3, 3.6.3.4
   ATP [cytosol] + Cu2+ [cytosol] + H2O [cytosol] => ADP [cytosol] + Cu2+ [extracellular space] + H+ [cytosol] + phosphate [cytosol]
   Genes: IKS_RS16820 or IKS_RS26135 or IKS_RS10745
   MetaNetX MNXR19990

181. magnesium transport via ABC system, EC 3.6.3.2
   ATP [cytosol] + H2O [cytosol] + magnesium [extracellular space] => ADP [cytosol] + H+ [cytosol] + magnesium [cytosol] + phosphate [cytosol]
   MetaNetX MNXR3513

182. magnesium transport in/out via permease (no H+)
   magnesium [cytosol] <=> magnesium [extracellular space]
   Genes: (WP_000932392.1 or WP_002189031.1) or (IKS_RS18560 or WP_002033891.1 or IKS_RS08680)
   MetaNetX MNXR3516

183. D-ribose transport out via ABC system
   ATP [cytosol] + H2O [cytosol] + D-ribose [cytosol] => ADP [cytosol] + H+ [cytosol] + phosphate [cytosol] + D-ribose [extracellular space]
   Genes: (IKS_RS13235 or IKS_RS24510 or IKS_RS25065) and IKS_RS25070 and (IKS_RS25060 or IKS_RS13240 or IKS_RS24515) and IKS_RS25055
   MetaNetX MNXR69860

184. D-ribose transport via ABC system, EC 3.6.3.17
   ATP [cytosol] + H2O [cytosol] + D-ribose [extracellular space] => ADP [cytosol] + H+ [cytosol] + phosphate [cytosol] + D-ribose [cytosol]
   Genes: (IKS_RS25065 or IKS_RS13235 or IKS_RS24510) and IKS_RS25070 and (IKS_RS25060 or IKS_RS13240 or IKS_RS24515) and IKS_RS25055
   MetaNetX MNXR69860

Subsystem: Transport, extracellular